Terpenoid backbone biosynthesis in Helicobacter pylori OK113
Subsystem of AGORA2 Helicobacter pylori OK113, a genome-scale metabolic model of Helicobacter pylori OK113, version 2.01. It holds 14 reactions and 9 genes.
Reactions are grouped by the subsystem they have in other AGORA2 strains.

reaction | equation | compartment | EC | gene rule | PMID
1-deoxy-D-xylulose 5-phosphate synthase | Glyceraldehyde 3-phosphate + H+ + Pyruvate => CO2 + 1-deoxy-D-xylulose 5-phosphate | cytoplasm | 4.1.3.37 | 1248725.3.390.peg | -
1-deoxy-D-xylulose reductoisomerase, reversible | 1-deoxy-D-xylulose 5-phosphate + H+ + NADPH <=> 2-C-methyl-D-erythritol 4-phosphate + NADP+ | cytoplasm | 1.1.1.267 | HPOK113_RS01180 or WP_015427438.1 | -
2-C-methyl-D-erythritol 4-phosphate cytidylyltransferase | 2-C-methyl-D-erythritol 4-phosphate + CTP + H+ => 4-(cytidine 5-diphospho)-2-C-methyl-D-erythritol + Diphosphate | cytoplasm | 2.7.7.60 | HPOK113_RS02250 | -
4-(cytidine 5-diphospho)-2-C-methyl-D-erythritol kinase | 4-(cytidine 5-diphospho)-2-C-methyl-D-erythritol + ATP => 2-phospho-4-(cytidine 5-diphospho)-2-C-methyl-D-erythritol + ADP + H+ | cytoplasm | 2.7.1.148 | HPOK113_RS07005 | -
2-C-methyl-D-erythritol 2,4-cyclodiphosphate synthase | 2-phospho-4-(cytidine 5-diphospho)-2-C-methyl-D-erythritol => 2-C-methyl-D-erythritol 2,4-cyclodiphosphate + CMP | cytoplasm | 4.6.1.12 | HPOK113_RS02250 | -
2C-methyl-D-erythritol 2,4 cyclodiphosphate dehydratase | 2-C-methyl-D-erythritol 2,4-cyclodiphosphate + NADH => 1-hydroxy-2-methyl-2-(E)-butenyl 4-diphosphate + H2O + NAD+ | cytoplasm | 1.17.7.1 | HPOK113_RS03290 | -
1-hydroxy-2-methyl-2-(E)-butenyl 4-diphosphate reductase (dmpp) | 1-hydroxy-2-methyl-2-(E)-butenyl 4-diphosphate + H+ + NADH => Dimethylallyl diphosphate + H2O + NAD+ | cytoplasm | 1.17.1.2 | WP_000403560.1 or HPOK113_RS05175 | -
4-hydroxy-3-methylbut-2-enyl diphosphate reductase (NADP), reversible | 1-hydroxy-2-methyl-2-(E)-butenyl 4-diphosphate + H+ + NADPH <=> Dimethylallyl diphosphate + H2O + NADP+ | cytoplasm | 1.17.1.2 | HPOK113_RS05175 or WP_000403560.1 | -
dimethylallyl-diphosphate:leachianone-G 2-dimethylallyltransferase | Dimethylallyl diphosphate + Leachianone G <=> Diphosphate + Sophoraflavanone G | cytoplasm | - | HPOK113_RS06855 | -
1-hydroxy-2-methyl-2-(E)-butenyl 4-diphosphate reductase (ipdp) | 1-hydroxy-2-methyl-2-(E)-butenyl 4-diphosphate + H+ + NADH => H2O + Isopentenyl diphosphate + NAD+ | cytoplasm | 1.17.1.2 | HPOK113_RS05175 or WP_000403560.1 | -
all-trans-Heptaprenyltransferase | all-trans-Heptaprenyl diphosphate + Isopentenyl diphosphate => all-trans-Octaprenyl diphosphate + Diphosphate | cytoplasm | 2.5.1.90 | - | -
trans-hexaprenyltranstransferase | all-trans-Hexaprenyl diphosphate + Isopentenyl diphosphate => all-trans-Heptaprenyl diphosphate + Diphosphate | cytoplasm | 2.5.1.30 | - | -
Hexaprenyl-pyrophosphate-synthase | Farnesyl diphosphate + 3 Isopentenyl diphosphate => all-trans-Hexaprenyl diphosphate + 3 Diphosphate | cytoplasm | 2.5.1.83 | - | -
isopentenyl-diphosphateNAD(P)+ oxidoreductase | 1-hydroxy-2-methyl-2-(E)-butenyl 4-diphosphate + H+ + NADPH => H2O + Isopentenyl diphosphate + NADP+ | cytoplasm | 1.17.1.2 | HPOK113_RS05175 or WP_000403560.1 | -

Genes: HPOK113_RS07005, WP_000403560.1, HPOK113_RS05175, HPOK113_RS01180, WP_015427438.1, 1248725.3.390.peg, HPOK113_RS06855, HPOK113_RS03290, HPOK113_RS02250